Biosynthesis of amino acids - Dehalococcoides mccartyi CG5
KEGG pathway dmz01230
Organism: Dehalococcoides mccartyi CG5 (Prokaryotes > Bacteria > Chloroflexota > Dehalococcoides)
Genes are placed on KEGG's reference pathway by orthology. The organism may not use every step.
Class: Pathway map

[Valine/isoleucine biosynthesis, pyruvate => valine / 2-oxobutanoate => isoleucine (module M00019, complete in this genome)]
1) Pyruvate => (S)-2-Acetolactate. (S)-2-Acetolactate + CO2 <=> 2 Pyruvate (R00226, EC 2.2.1.6). Catalysed by acetolactate synthase I/II/III large subunit: X794_03680; acetolactate synthase I/III small subunit: X794_03675.
2) (S)-2-Acetolactate <=> 3-Hydroxy-3-methyl-2-oxobutanoic acid (R05071, EC 1.1.1.86). Catalysed by ketol-acid reductoisomerase: X794_03670.
3) 3-Hydroxy-3-methyl-2-oxobutanoic acid => (R)-2,3-Dihydroxy-3-methylbutanoate. (R)-2,3-Dihydroxy-3-methylbutanoate + NADP+ <=> 3-Hydroxy-3-methyl-2-oxobutanoic acid + NADPH + H+ (R04440, EC 1.1.1.86). Catalysed by ketol-acid reductoisomerase: X794_03670.
* Alternative to steps 2-3: (S)-2-Acetolactate => (R)-2,3-Dihydroxy-3-methylbutanoate. (R)-2,3-Dihydroxy-3-methylbutanoate + NADP+ <=> (S)-2-Acetolactate + NADPH + H+ (R04439, EC 1.1.1.86). Catalysed by ketol-acid reductoisomerase: X794_03670.
4) (R)-2,3-Dihydroxy-3-methylbutanoate => 3-Methyl-2-oxobutanoic acid. (R)-2,3-Dihydroxy-3-methylbutanoate <=> 3-Methyl-2-oxobutanoic acid + H2O (R04441, EC 4.2.1.9). Catalysed by dihydroxy-acid dehydratase: X794_03685.
5) 3-Methyl-2-oxobutanoic acid <=> L-Valine. L-Valine + 2-Oxoglutarate <=> 3-Methyl-2-oxobutanoic acid + L-Glutamate (R01214, EC 2.6.1.42). Catalysed by branched-chain amino acid aminotransferase: X794_00045.
6) New starting compound: 2-Oxobutanoate => (S)-2-Aceto-2-hydroxybutanoate. Pyruvate + 2-Oxobutanoate <=> (S)-2-Aceto-2-hydroxybutanoate + CO2 (R08648, EC 2.2.1.6). Catalysed by acetolactate synthase I/II/III large subunit: X794_03680; acetolactate synthase I/III small subunit: X794_03675.
7) (S)-2-Aceto-2-hydroxybutanoate <=> (R)-3-Hydroxy-3-methyl-2-oxopentanoate (R05069, EC 1.1.1.86). Catalysed by ketol-acid reductoisomerase: X794_03670.
8) (R)-3-Hydroxy-3-methyl-2-oxopentanoate => (R)-2,3-Dihydroxy-3-methylpentanoate. (R)-2,3-Dihydroxy-3-methylpentanoate + NADP+ <=> (R)-3-Hydroxy-3-methyl-2-oxopentanoate + NADPH + H+ (R05068, EC 1.1.1.86). Catalysed by ketol-acid reductoisomerase: X794_03670.
9) (R)-2,3-Dihydroxy-3-methylpentanoate => (S)-3-Methyl-2-oxopentanoic acid. (R)-2,3-Dihydroxy-3-methylpentanoate <=> (S)-3-Methyl-2-oxopentanoic acid + H2O (R05070, EC 4.2.1.9). Catalysed by dihydroxy-acid dehydratase: X794_03685.
10) (S)-3-Methyl-2-oxopentanoic acid <=> L-Isoleucine. L-Isoleucine + 2-Oxoglutarate <=> (S)-3-Methyl-2-oxopentanoic acid + L-Glutamate (R02199, EC 2.6.1.42). Catalysed by branched-chain amino acid aminotransferase: X794_00045.

[Lysine biosynthesis, DAP aminotransferase pathway, aspartate => lysine (module M00527, complete in this genome)]
1) L-Aspartate => 4-Phospho-L-aspartate. ATP + L-Aspartate <=> ADP + 4-Phospho-L-aspartate (R00480, EC 2.7.2.4). Catalysed by aspartate kinase: X794_07425.
2) 4-Phospho-L-aspartate => L-Aspartate 4-semialdehyde. L-Aspartate 4-semialdehyde + Orthophosphate + NADP+ <=> 4-Phospho-L-aspartate + NADPH + H+ (R02291, EC 1.2.1.11). Catalysed by aspartate-semialdehyde dehydrogenase: X794_04220.
3) L-Aspartate 4-semialdehyde => (2S,4S)-4-Hydroxy-2,3,4,5-tetrahydrodipicolinate. L-Aspartate 4-semialdehyde + Pyruvate <=> (2S,4S)-4-Hydroxy-2,3,4,5-tetrahydrodipicolinate + H2O (R10147, EC 4.3.3.7). Catalysed by 4-hydroxy-tetrahydrodipicolinate synthase: X794_04225.
4) (2S,4S)-4-Hydroxy-2,3,4,5-tetrahydrodipicolinate => 2,3,4,5-Tetrahydrodipicolinate. 2,3,4,5-Tetrahydrodipicolinate + NAD+ + H2O <=> (2S,4S)-4-Hydroxy-2,3,4,5-tetrahydrodipicolinate + NADH + H+ (R04198, EC 1.17.1.8). Catalysed by 4-hydroxy-tetrahydrodipicolinate reductase: X794_04215. Alternatively: 2,3,4,5-Tetrahydrodipicolinate + NADP+ + H2O <=> (2S,4S)-4-Hydroxy-2,3,4,5-tetrahydrodipicolinate + NADPH + H+ (R04199, EC 1.17.1.8). Catalysed by 4-hydroxy-tetrahydrodipicolinate reductase: X794_04215.
5) 2,3,4,5-Tetrahydrodipicolinate => LL-2,6-Diaminoheptanedioate. LL-2,6-Diaminoheptanedioate + 2-Oxoglutarate <=> 2,3,4,5-Tetrahydrodipicolinate + L-Glutamate + H2O (R07613, EC 2.6.1.83). Catalysed by LL-diaminopimelate aminotransferase: X794_02920.
6) LL-2,6-Diaminoheptanedioate <=> meso-2,6-Diaminoheptanedioate (R02735, EC 5.1.1.7). Catalysed by diaminopimelate epimerase: X794_02925.
7) meso-2,6-Diaminoheptanedioate => L-Lysine. meso-2,6-Diaminoheptanedioate <=> L-Lysine + CO2 (R00451, EC 4.1.1.20). Catalysed by diaminopimelate decarboxylase: X794_02085.

[Tryptophan biosynthesis, chorismate => tryptophan (module M00023, complete in this genome)]
1) Chorismate => Anthranilate. Chorismate + Ammonia <=> Anthranilate + Pyruvate + H2O (R00985, EC 4.1.3.27). Catalysed by anthranilate synthase component I: X794_06350; anthranilate synthase component II: X794_06355. Alternatively: Chorismate + L-Glutamine <=> Anthranilate + Pyruvate + L-Glutamate (R00986, EC 4.1.3.27). Catalysed by anthranilate synthase component I: X794_06350; anthranilate synthase component II: X794_06355.
2) Anthranilate => N-(5-Phospho-D-ribosyl)anthranilate. N-(5-Phospho-D-ribosyl)anthranilate + Diphosphate <=> Anthranilate + 5-Phospho-alpha-D-ribose 1-diphosphate (R01073, EC 2.4.2.18). Catalysed by anthranilate phosphoribosyltransferase: X794_00585, trpD (X794_06360).
3) N-(5-Phospho-D-ribosyl)anthranilate <=> 1-(2-Carboxyphenylamino)-1-deoxy-D-ribulose 5-phosphate (R03509, EC 5.3.1.24). Catalysed by phosphoribosylanthranilate isomerase: X794_06370.
4) 1-(2-Carboxyphenylamino)-1-deoxy-D-ribulose 5-phosphate => Indoleglycerol phosphate. 1-(2-Carboxyphenylamino)-1-deoxy-D-ribulose 5-phosphate <=> Indoleglycerol phosphate + CO2 + H2O (R03508, EC 4.1.1.48). Catalysed by indole-3-glycerol phosphate synthase: X794_06365.
5) Indoleglycerol phosphate => L-Tryptophan. L-Serine + Indoleglycerol phosphate <=> L-Tryptophan + D-Glyceraldehyde 3-phosphate + H2O (R02722, EC 4.2.1.20). Catalysed by tryptophan synthase alpha chain: X794_06385; tryptophan synthase beta chain: X794_06380; tryptophan synthase beta chain: X794_04540.

[Ornithine biosynthesis, glutamate => ornithine (module M00028, complete in this genome)]
1) L-Glutamate => N-Acetyl-L-glutamate. Acetyl-CoA + L-Glutamate <=> CoA + N-Acetyl-L-glutamate (R00259, EC 2.3.1.1). Catalysed by amino-acid N-acetyltransferase: X794_01710; glutamate N-acetyltransferase / amino-acid N-acetyltransferase: X794_05245.
2) N-Acetyl-L-glutamate => N-Acetyl-L-glutamate 5-phosphate. ATP + N-Acetyl-L-glutamate <=> ADP + N-Acetyl-L-glutamate 5-phosphate (R02649, EC 2.7.2.8). Catalysed by acetylglutamate kinase: X794_05250.
3) N-Acetyl-L-glutamate 5-phosphate => N-Acetyl-L-glutamate 5-semialdehyde. N-Acetyl-L-glutamate 5-semialdehyde + Orthophosphate + NADP+ <=> N-Acetyl-L-glutamate 5-phosphate + NADPH + H+ (R03443, EC 1.2.1.38). Catalysed by N-acetyl-gamma-glutamyl-phosphate reductase: argC (X794_07390).
4) N-Acetyl-L-glutamate 5-semialdehyde => N-Acetylornithine. N-Acetylornithine + 2-Oxoglutarate <=> N-Acetyl-L-glutamate 5-semialdehyde + L-Glutamate (R02283, EC 2.6.1.11). Catalysed by acetylornithine/N-succinyldiaminopimelate aminotransferase: X794_05255.
5) N-Acetylornithine => L-Ornithine. N-Acetylornithine + L-Glutamate <=> L-Ornithine + N-Acetyl-L-glutamate (R02282, EC 2.3.1.35). Catalysed by glutamate N-acetyltransferase / amino-acid N-acetyltransferase: X794_05245.

[Pentose phosphate pathway, non-oxidative phase, fructose-6P => ribose-5P (module M00007, complete in this genome)]
1) D-Fructose 6-phosphate + D-Glyceraldehyde 3-phosphate <=> D-Erythrose 4-phosphate + D-Xylulose 5-phosphate (R01067, EC 2.2.1.1). Catalysed by transketolase: X794_02615.
2) D-Erythrose 4-phosphate + D-Fructose 6-phosphate <=> Sedoheptulose 7-phosphate + D-Glyceraldehyde 3-phosphate. Sedoheptulose 7-phosphate + D-Glyceraldehyde 3-phosphate <=> D-Erythrose 4-phosphate + D-Fructose 6-phosphate (R08575, EC 2.2.1.2). Catalysed by transaldolase: X794_06035.
3) Sedoheptulose 7-phosphate + D-Glyceraldehyde 3-phosphate <=> D-Ribose 5-phosphate + D-Xylulose 5-phosphate (R01641, EC 2.2.1.1). Catalysed by transketolase: X794_02615.
4) D-Xylulose 5-phosphate <=> D-Ribulose 5-phosphate. D-Ribulose 5-phosphate <=> D-Xylulose 5-phosphate (R01529, EC 5.1.3.1). Catalysed by ribulose-phosphate 3-epimerase: X794_02605.
5) D-Ribulose 5-phosphate <=> D-Ribose 5-phosphate. D-Ribose 5-phosphate <=> D-Ribulose 5-phosphate (R01056, EC 5.3.1.6). Catalysed by ribose 5-phosphate isomerase B: X794_02610.

[Proline biosynthesis, glutamate => proline (module M00015, complete in this genome)]
1) L-Glutamate => L-Glutamyl 5-phosphate. ATP + L-Glutamate <=> ADP + L-Glutamyl 5-phosphate (R00239, EC 2.7.2.11). Catalysed by glutamate 5-kinase: X794_05375.
2) L-Glutamyl 5-phosphate => L-Glutamate 5-semialdehyde. L-Glutamate 5-semialdehyde + Orthophosphate + NADP+ <=> L-Glutamyl 5-phosphate + NADPH + H+ (R03313, EC 1.2.1.41). Catalysed by glutamate-5-semialdehyde dehydrogenase: X794_05410.
3) L-Glutamate 5-semialdehyde => (S)-1-Pyrroline-5-carboxylate. L-Glutamate 5-semialdehyde <=> (S)-1-Pyrroline-5-carboxylate + H2O (R03314). Non-enzymatic.
4) (S)-1-Pyrroline-5-carboxylate => L-Proline. L-Proline + NADP+ <=> (S)-1-Pyrroline-5-carboxylate + NADPH + H+ (R01251, EC 1.5.1.2). Catalysed by pyrroline-5-carboxylate reductase: X794_00820.

[Arginine biosynthesis, ornithine => arginine (module M00844, complete in this genome)]
1) Carbamoyl phosphate + L-Ornithine => L-Citrulline. Carbamoyl phosphate + L-Ornithine <=> Orthophosphate + L-Citrulline (R01398, EC 2.1.3.3). Catalysed by ornithine carbamoyltransferase: X794_05960.
2) L-Citrulline + L-Aspartate => N-(L-Arginino)succinate. ATP + L-Citrulline + L-Aspartate <=> AMP + Diphosphate + N-(L-Arginino)succinate (R01954, EC 6.3.4.5). Catalysed by argininosuccinate synthase: X794_05265.
3) N-(L-Arginino)succinate => L-Arginine + Fumarate. N-(L-Arginino)succinate <=> Fumarate + L-Arginine (R01086, EC 4.3.2.1). Catalysed by argininosuccinate lyase: X794_05270.

[Cysteine biosynthesis, serine => cysteine (module M00021, complete in this genome)]
1) L-Serine => O-Acetyl-L-serine. L-Serine + Acetyl-CoA <=> O-Acetyl-L-serine + CoA (R00586, EC 2.3.1.30). Catalysed by serine O-acetyltransferase: X794_07205.
2) O-Acetyl-L-serine + Hydrogen sulfide => L-Cysteine. O-Acetyl-L-serine + Hydrogen sulfide <=> L-Cysteine + Acetate (R00897, EC 2.5.1.47). Catalysed by cysteine synthase: X794_04780.

[Shikimate pathway, phosphoenolpyruvate + erythrose-4P => chorismate (module M00022, partly present)]
1) Phosphoenolpyruvate + D-Erythrose 4-phosphate => 2-Dehydro-3-deoxy-D-arabino-heptonate 7-phosphate. Phosphoenolpyruvate + D-Erythrose 4-phosphate + H2O <=> 2-Dehydro-3-deoxy-D-arabino-heptonate 7-phosphate + Orthophosphate (R01826, EC 2.5.1.54). Catalysed by 3-deoxy-7-phosphoheptulonate synthase: X794_01765, X794_06375.
2) 2-Dehydro-3-deoxy-D-arabino-heptonate 7-phosphate => 3-Dehydroquinate. 2-Dehydro-3-deoxy-D-arabino-heptonate 7-phosphate <=> 3-Dehydroquinate + Orthophosphate (R03083, EC 4.2.3.4). Catalysed by 3-dehydroquinate synthase: X794_01430, X794_01760.
3) 3-Dehydroquinate => 3-Dehydroshikimate. 3-Dehydroquinate <=> 3-Dehydroshikimate + H2O (R03084, EC 4.2.1.10). Catalysed by 3-dehydroquinate dehydratase I: X794_01755.
4) 3-Dehydroshikimate => Shikimate. Reaction R02413. No gene is listed for this step.
5) Shikimate => Shikimate 3-phosphate. ATP + Shikimate <=> ADP + Shikimate 3-phosphate (R02412, EC 2.7.1.71). Catalysed by shikimate kinase: X794_01745.
6) Shikimate 3-phosphate => 5-O-(1-Carboxyvinyl)-3-phosphoshikimate. Phosphoenolpyruvate + Shikimate 3-phosphate <=> Orthophosphate + 5-O-(1-Carboxyvinyl)-3-phosphoshikimate (R03460, EC 2.5.1.19). Catalysed by 3-phosphoshikimate 1-carboxyvinyltransferase: X794_01740.
7) 5-O-(1-Carboxyvinyl)-3-phosphoshikimate => Chorismate. 5-O-(1-Carboxyvinyl)-3-phosphoshikimate <=> Chorismate + Orthophosphate (R01714, EC 4.2.3.5). Catalysed by chorismate synthase: X794_01735.

[Histidine biosynthesis, PRPP => histidine (module M00026, partly present)]
1) 5-Phospho-alpha-D-ribose 1-diphosphate => 1-(5-Phospho-D-ribosyl)-ATP. 1-(5-Phospho-D-ribosyl)-ATP + Diphosphate <=> ATP + 5-Phospho-alpha-D-ribose 1-diphosphate (R01071, EC 2.4.2.17). Catalysed by ATP phosphoribosyltransferase: X794_03740.
2) 1-(5-Phospho-D-ribosyl)-ATP => Phosphoribosyl-AMP. Reaction R04035. No gene is listed for this step.
3) Phosphoribosyl-AMP => 5-(5-Phospho-D-ribosylaminoformimino)-1-(5-phosphoribosyl)-imidazole-4-carboxamide. Phosphoribosyl-AMP + H2O <=> 5-(5-Phospho-D-ribosylaminoformimino)-1-(5-phosphoribosyl)-imidazole-4-carboxamide (R04037, EC 3.5.4.19). Catalysed by phosphoribosyl-AMP cyclohydrolase: X794_05630.
4) 5-(5-Phospho-D-ribosylaminoformimino)-1-(5-phosphoribosyl)-imidazole-4-carboxamide <=> N-(5'-Phospho-D-1'-ribulosylformimino)-5-amino-1-(5''-phospho-D-ribosyl)-4-imidazolecarboxamide (R04640, EC 5.3.1.16). Catalysed by phosphoribosylformimino-5-aminoimidazole carboxamide ribotide isomerase: X794_05640.
5) N-(5'-Phospho-D-1'-ribulosylformimino)-5-amino-1-(5''-phospho-D-ribosyl)-4-imidazolecarboxamide => D-erythro-1-(Imidazol-4-yl)glycerol 3-phosphate. N-(5'-Phospho-D-1'-ribulosylformimino)-5-amino-1-(5''-phospho-D-ribosyl)-4-imidazolecarboxamide + L-Glutamine <=> D-erythro-1-(Imidazol-4-yl)glycerol 3-phosphate + 1-(5'-Phosphoribosyl)-5-amino-4-imidazolecarboxamide + L-Glutamate (R04558, EC 4.3.2.10). Catalysed by imidazole glycerol-phosphate synthase subunit HisF: X794_04160, X794_04750; imidazole glycerol-phosphate synthase subunit HisH: hisH (X794_04765).
6) D-erythro-1-(Imidazol-4-yl)glycerol 3-phosphate => 3-(Imidazol-4-yl)-2-oxopropyl phosphate. D-erythro-1-(Imidazol-4-yl)glycerol 3-phosphate <=> 3-(Imidazol-4-yl)-2-oxopropyl phosphate + H2O (R03457, EC 4.2.1.19). Catalysed by imidazoleglycerol-phosphate dehydratase: hisB (X794_03725).
7) 3-(Imidazol-4-yl)-2-oxopropyl phosphate => L-Histidinol phosphate. L-Histidinol phosphate + 2-Oxoglutarate <=> 3-(Imidazol-4-yl)-2-oxopropyl phosphate + L-Glutamate (R03243, EC 2.6.1.9). Catalysed by histidinol-phosphate aminotransferase: X794_02665, X794_03730.
8) L-Histidinol phosphate => L-Histidinol. Reaction R03013. No gene is listed for this step.
9) L-Histidinol => L-Histidinal. L-Histidinol + NAD+ <=> L-Histidinal + NADH + H+ (R03012, EC 1.1.1.23). Catalysed by histidinol dehydrogenase: X794_03735.
10) L-Histidinal => L-Histidine. L-Histidinal + H2O + NAD+ <=> L-Histidine + NADH + H+ (R01163, EC 1.1.1.23). Catalysed by histidinol dehydrogenase: X794_03735.

[Glycolysis, core module involving three-carbon compounds (module M00002, partly present)]
1) Glycerone phosphate <=> D-Glyceraldehyde 3-phosphate. D-Glyceraldehyde 3-phosphate <=> Glycerone phosphate (R01015, EC 5.3.1.1). Catalysed by triosephosphate isomerase (TIM): tpiA (X794_02935).
2) D-Glyceraldehyde 3-phosphate <=> 3-Phospho-D-glyceroyl phosphate. D-Glyceraldehyde 3-phosphate + Orthophosphate + NAD+ <=> 3-Phospho-D-glyceroyl phosphate + NADH + H+ (R01061, EC 1.2.1.12). Catalysed by glyceraldehyde 3-phosphate dehydrogenase (phosphorylating): gapA (X794_02360).
3) 3-Phospho-D-glyceroyl phosphate <=> 3-Phospho-D-glycerate. ATP + 3-Phospho-D-glycerate <=> ADP + 3-Phospho-D-glyceroyl phosphate (R01512, EC 2.7.2.3). Catalysed by phosphoglycerate kinase: pgk (X794_02945).
4) 3-Phospho-D-glycerate <=> 2-Phospho-D-glycerate. 2-Phospho-D-glycerate <=> 3-Phospho-D-glycerate (R01518, EC 5.4.2.12). Catalysed by 2,3-bisphosphoglycerate-independent phosphoglycerate mutase: X794_02940, X794_07435.
5) 2-Phospho-D-glycerate <=> Phosphoenolpyruvate. 2-Phospho-D-glycerate <=> Phosphoenolpyruvate + H2O (R00658, EC 4.2.1.11). Catalysed by enolase 1/2/3: eno (X794_02375).
6) Phosphoenolpyruvate => Pyruvate. Reaction R00200. No gene is listed for this step.

[Threonine biosynthesis, aspartate => homoserine => threonine (module M00018, partly present)]
1) L-Aspartate => 4-Phospho-L-aspartate. Reaction R00480 (X794_07425), as in step 1 of module M00527.
2) 4-Phospho-L-aspartate => L-Aspartate 4-semialdehyde. Reaction R02291 (X794_04220), as in step 2 of module M00527.
3) L-Aspartate 4-semialdehyde => L-Homoserine. L-Homoserine + NAD+ <=> L-Aspartate 4-semialdehyde + NADH + H+ (R01773, EC 1.1.1.3). Catalysed by homoserine dehydrogenase: X794_05020. Alternatively: L-Homoserine + NADP+ <=> L-Aspartate 4-semialdehyde + NADPH + H+ (R01775, EC 1.1.1.3). Catalysed by homoserine dehydrogenase: X794_05020.
4) L-Homoserine => O-Phospho-L-homoserine. Reaction R01771. No gene is listed for this step.
5) O-Phospho-L-homoserine => L-Threonine. O-Phospho-L-homoserine + H2O <=> L-Threonine + Orthophosphate (R01466, EC 4.2.3.1). Catalysed by threonine synthase: X794_05015.

[Tyrosine biosynthesis, chorismate => HPP => tyrosine (module M00025, partly present)]
1) Chorismate <=> Prephenate (R01715, EC 5.4.99.5). Catalysed by chorismate mutase / prephenate dehydratase: X794_01730.
2) Prephenate => 3-(4-Hydroxyphenyl)pyruvate. Prephenate + NAD+ <=> 3-(4-Hydroxyphenyl)pyruvate + CO2 + NADH + H+ (R01728, EC 1.3.1.12). Catalysed by prephenate dehydrogenase: X794_01725.
3) 3-(4-Hydroxyphenyl)pyruvate => L-Tyrosine. L-Tyrosine + 2-Oxoglutarate <=> 3-(4-Hydroxyphenyl)pyruvate + L-Glutamate (R00734, EC 2.6.1.9). Catalysed by histidinol-phosphate aminotransferase: X794_02665, X794_03730.

[Isoleucine biosynthesis, pyruvate => 2-oxobutanoate (module M00535, partly present)]
1) Pyruvate => (R)-2-Methylmalate. Reaction R07399. No gene is listed for this step.
2) (R)-2-Methylmalate => 2-Methylmaleate. (R)-2-Methylmalate <=> 2-Methylmaleate + H2O (R03896, EC 4.2.1.35). Catalysed by 3-isopropylmalate/(R)-2-methylmalate dehydratase large subunit: X794_01665, X794_03655; 3-isopropylmalate/(R)-2-methylmalate dehydratase small subunit: X794_01670, leuD (X794_03650).
3) 2-Methylmaleate => D-erythro-3-Methylmalate. 2-Methylmaleate + H2O <=> D-erythro-3-Methylmalate (R03898, EC 4.2.1.35). Catalysed by 3-isopropylmalate/(R)-2-methylmalate dehydratase large subunit: X794_01665, X794_03655; 3-isopropylmalate/(R)-2-methylmalate dehydratase small subunit: X794_01670, leuD.
4) D-erythro-3-Methylmalate => 2-Oxobutanoate. 2-Oxobutanoate + CO2 + NADH + H+ <=> D-erythro-3-Methylmalate + NAD+ (R00994, EC 1.1.1.85). Catalysed by 3-isopropylmalate dehydrogenase: X794_03645.

[Citrate cycle, first carbon oxidation, oxaloacetate => 2-oxoglutarate (module M00010, partly present)]
1) Oxaloacetate + Acetyl-CoA => Citrate. Citrate + CoA <=> Acetyl-CoA + H2O + Oxaloacetate (R00351, EC 2.3.3.3). Catalysed by citrate (Re)-synthase: X794_07330.
2) Citrate => Isocitrate. Reaction R01325 then R01900 or R01324. No gene is listed for this step.
3) Isocitrate => 2-Oxoglutarate. Isocitrate + NAD+ <=> 2-Oxoglutarate + CO2 + NADH + H+ (R00709, EC 1.1.1.41). Catalysed by isocitrate dehydrogenase (NAD+): X794_01675.

[Further reactions]
* N-Succinyl-2-L-amino-6-oxoheptanedioate => N-Succinyl-LL-2,6-diaminoheptanedioate. N-Succinyl-LL-2,6-diaminoheptanedioate + 2-Oxoglutarate <=> N-Succinyl-2-L-amino-6-oxoheptanedioate + L-Glutamate (R04475, EC 2.6.1.17). Catalysed by acetylornithine/N-succinyldiaminopimelate aminotransferase: X794_05255.
* L-Methionine => S-Adenosyl-L-methionine. Orthophosphate + Diphosphate + S-Adenosyl-L-methionine <=> ATP + L-Methionine + H2O (R00177, EC 2.5.1.6). Catalysed by S-adenosylmethionine synthetase: X794_01975.
* D-Fructose 6-phosphate <=> D-Fructose 1,6-bisphosphate. ATP + D-Fructose 6-phosphate <=> ADP + D-Fructose 1,6-bisphosphate (R00756, EC 2.7.1.11). Catalysed by 6-phosphofructokinase 2: X794_05715.
* D-Fructose 1,6-bisphosphate <=> D-Glyceraldehyde 3-phosphate. D-Fructose 1,6-bisphosphate <=> Glycerone phosphate + D-Glyceraldehyde 3-phosphate (R01068, EC 4.1.2.13). Catalysed by fructose 1,6-bisphosphate aldolase/phosphatase: X794_05110.
* 3-Phospho-D-glycerate <=> 3-Phosphonooxypyruvate. 3-Phospho-D-glycerate + NAD+ <=> 3-Phosphonooxypyruvate + NADH + H+ (R01513, EC 1.1.1.95). Catalysed by D-3-phosphoglycerate dehydrogenase / 2-oxoglutarate reductase: X794_02405.
* Prephenate => Phenylpyruvate. Prephenate <=> Phenylpyruvate + H2O + CO2 (R01373, EC 4.2.1.51). Catalysed by prephenate dehydratase: X794_07050; chorismate mutase / prephenate dehydratase: X794_01730.
* Phenylpyruvate => L-Phenylalanine. L-Phenylalanine + 2-Oxoglutarate <=> Phenylpyruvate + L-Glutamate (R00694, EC 2.6.1.9). Catalysed by histidinol-phosphate aminotransferase: X794_02665, X794_03730.
* L-Arogenate => L-Phenylalanine. L-Arogenate <=> L-Phenylalanine + H2O + CO2 (R00691, EC 4.2.1.51). Catalysed by prephenate dehydratase: X794_07050; chorismate mutase / prephenate dehydratase: X794_01730.
* D-Ribose 5-phosphate => 5-Phospho-alpha-D-ribose 1-diphosphate. ATP + D-Ribose 5-phosphate <=> AMP + 5-Phospho-alpha-D-ribose 1-diphosphate (R01049, EC 2.7.6.1). Catalysed by ribose-phosphate pyrophosphokinase: X794_01600.
* Pyruvate => Oxaloacetate. ATP + Pyruvate + HCO3- <=> ADP + Orthophosphate + Oxaloacetate (R00344, EC 6.4.1.1). Catalysed by pyruvate carboxylase subunit A: X794_00560; pyruvate carboxylase subunit B: X794_00555.
* 3-Methyl-2-oxobutanoic acid => alpha-Isopropylmalate. alpha-Isopropylmalate + CoA <=> Acetyl-CoA + 3-Methyl-2-oxobutanoic acid + H2O (R01213, EC 2.3.3.13). Catalysed by 2-isopropylmalate synthase: X794_03640, X794_03665.
* alpha-Isopropylmalate => (2R,3S)-3-Isopropylmalate. (2R,3S)-3-Isopropylmalate <=> alpha-Isopropylmalate (R10170, EC 4.2.1.33). Catalysed by 3-isopropylmalate/(R)-2-methylmalate dehydratase large subunit: X794_01665, X794_03655; 3-isopropylmalate/(R)-2-methylmalate dehydratase small subunit: X794_01670, leuD.
* (2R,3S)-3-Isopropylmalate => 4-Methyl-2-oxopentanoate. (2R,3S)-3-Isopropylmalate + NAD+ <=> 4-Methyl-2-oxopentanoate + CO2 + NADH + H+ (R10052, EC 1.1.1.85). Catalysed by 3-isopropylmalate dehydrogenase: X794_03645.
* L-Glutamate => L-Glutamine. ATP + L-Glutamate + Ammonia <=> ADP + Orthophosphate + L-Glutamine (R00253, EC 6.3.1.2). Catalysed by glutamine synthetase: X794_04720, X794_06730.
* L-Threonine <=> Glycine. L-Threonine <=> Glycine + Acetaldehyde (R00751, EC 4.1.2.48). Catalysed by threonine aldolase: X794_00720.
* Glycine <=> L-Serine. 5,10-Methylenetetrahydrofolate + Glycine + H2O <=> Tetrahydrofolate + L-Serine (R00945, EC 2.1.2.1). Catalysed by glycine hydroxymethyltransferase: glyA (X794_01605).
* (S)-1-Pyrroline-5-carboxylate => L-Proline. L-Proline + NAD+ <=> (S)-1-Pyrroline-5-carboxylate + NADH + H+ (R01248, EC 1.5.1.2). Catalysed by pyrroline-5-carboxylate reductase: X794_00820.
* O-Phospho-L-serine => L-Cysteine. O-Phospho-L-serine + Hydrogen sulfide <=> L-Cysteine + Orthophosphate (R07274, EC 2.5.1.47). Catalysed by cysteine synthase: X794_04780.
* L-Histidinol => L-Histidine. L-Histidinol + 2 NAD+ + H2O <=> L-Histidine + 2 NADH + 2 H+ (R01158, EC 1.1.1.23). Catalysed by histidinol dehydrogenase: X794_03735.
* L-Leucine <=> 4-Methyl-2-oxopentanoate. L-Leucine + 2-Oxoglutarate <=> 4-Methyl-2-oxopentanoate + L-Glutamate (R01090, EC 2.6.1.42). Catalysed by branched-chain amino acid aminotransferase: X794_00045.

[Modules complete in this genome]
* Lysine biosynthesis, DAP aminotransferase pathway, aspartate => lysine (M00527)
* Valine/isoleucine biosynthesis, pyruvate => valine / 2-oxobutanoate => isoleucine (M00019)
* Cysteine biosynthesis, serine => cysteine (M00021)
* Tryptophan biosynthesis, chorismate => tryptophan (M00023)
* Ornithine biosynthesis, glutamate => ornithine (M00028)
* PRPP biosynthesis, ribose-5P => PRPP (M00005)
* Pentose phosphate pathway, non-oxidative phase, fructose-6P => ribose-5P (M00007)
* Proline biosynthesis, glutamate => proline (M00015)
* Leucine biosynthesis, 2-oxoisovalerate => 2-oxoisocaproate (M00432)
* Arginine biosynthesis, ornithine => arginine (M00844)
